erythritol biosynthesis II in an organism or community that the file does not name
Subsystem of filtered-Reactions.tbl (DriesClose/Validation-PaRMMoSaHN), a genome-scale metabolic model of an organism or community that the file does not name. It holds 4 reactions and 1 gene.

1. Ethanol:NADP+ oxidoreductase (rxn00536_c0), EC 1.1.1.2
   NADP + Ethanol <-> H+ + NADPH + Acetaldehyde  (cytosol)
   Genes: KMAKEL_02950
   KEGG R00746; MetaNetX MNXR95726

2. Glycerol:NADP+ oxidoreductase (rxn00765_c0), EC 1.1.1.2
   NADP + Glycerol <-> H+ + NADPH + D-Glyceraldehyde  (cytosol)
   Genes: KMAKEL_02950
   KEGG R01041; MetaNetX MNXR95711

3. indole-3-ethanol:NADP+ oxidoreductase (rxn01939_c0), EC 1.1.1.2
   NADP + Tryptophol <-> H+ + NADPH + Indoleacetaldehyde  (cytosol)
   Genes: KMAKEL_02950
   KEGG R02680; MetaNetX MNXR107662

4. 6-Hydroxyhexanoate:NADP+ oxidoreductase (rxn03546_c0), EC 1.1.1.2
   NADP + 6-Hydroxyhexanoate <-> H+ + NADPH + 6-Oxohexanoate  (cytosol)
   Genes: KMAKEL_02950
   KEGG R05231; MetaNetX MNXR109407